Reactions with no subsystem in an organism or community that the file does not name (part 1 of 7)
Subsystem of iMK_draft05 (jdtibochab/sensitivityAnalysis), a genome-scale metabolic model of an organism or community that the file does not name. It holds 583 reactions and 54 genes.

reaction | equation | compartment | EC | gene rule | PMID
PLA2PC_MYRS_STA_c_EXP_2: Phospholipase A2 (14:0/18:4(6Z,9Z,12Z,15Z)) (phosphatidylcholine) | H2O + Phosphatidylcholine(14:0/18:4(6Z,9Z,12Z,15Z)) → 1-14:0-2-lysophosphatidylcholine + H+ + Stearidonic acid C18:4, n-3 | cytosol | - | CylT019863-RA or CylT019866-RA or CylT023476-RA or CylT025857-RA or CylT026847-RA or CylT026851-RA | -
PLA2PC_PALM_STA_c_EXP_2: Phospholipase A2 (16:0/18:4(6Z,9Z,12Z,15Z)) (phosphatidylcholine) | H2O + Phosphatidylcholine(16:0/18:4(6Z,9Z,12Z,15Z)) → 1-16:0-2-lysophosphatidylcholine + H+ + Stearidonic acid C18:4, n-3 | cytosol | - | CylT019863-RA or CylT019866-RA or CylT023476-RA or CylT025857-RA or CylT026847-RA or CylT026851-RA | -
PLA2PC_HDE_STA_c_EXP_2: Phospholipase A2 (16:1(9Z)/18:4(6Z,9Z,12Z,15Z)) (phosphatidylcholine) | H2O + Phosphatidylcholine(16:1(9Z)/18:4(6Z,9Z,12Z,15Z)) → 1-16:1(9Z)-2-lysophosphatidylcholine + H+ + Stearidonic acid C18:4, n-3 | cytosol | - | CylT019863-RA or CylT019866-RA or CylT023476-RA or CylT025857-RA or CylT026847-RA or CylT026851-RA | -
PLA2PC_STC_STA_c_EXP_2: Phospholipase A2 (18:0/18:4(6Z,9Z,12Z,15Z)) (phosphatidylcholine) | H2O + Phosphatidylcholine(18:0/18:4(6Z,9Z,12Z,15Z)) → 1-18:0-2-lysophosphatidylcholine + H+ + Stearidonic acid C18:4, n-3 | cytosol | - | CylT019863-RA or CylT019866-RA or CylT023476-RA or CylT025857-RA or CylT026847-RA or CylT026851-RA | -
PLA2PC_LNA_STA_c_EXP_2: Phospholipase A2 (18:2(9Z,12Z)/18:4(6Z,9Z,12Z,15Z)) (phosphatidylcholine) | H2O + Phosphatidylcholine(18:2(9Z,12Z)/18:4(6Z,9Z,12Z,15Z)) → 1-18:2(9Z,12Z)-2-lysophosphatidylcholine + H+ + Stearidonic acid C18:4, n-3 | cytosol | - | CylT019863-RA or CylT019866-RA or CylT023476-RA or CylT025857-RA or CylT026847-RA or CylT026851-RA | -
PLA2PC_OLE_STA_c_EXP_2: Phospholipase A2 (18:1(9Z)/18:4(6Z,9Z,12Z,15Z)) (phosphatidylcholine) | H2O + Phosphatidylcholine(18:1(9Z)/18:4(6Z,9Z,12Z,15Z)) → 1-18:1(9Z)-2-lysophosphatidylcholine + H+ + Stearidonic acid C18:4, n-3 | cytosol | - | CylT019863-RA or CylT019866-RA or CylT023476-RA or CylT025857-RA or CylT026847-RA or CylT026851-RA | -
PLA2PC_EPA_STA_c_EXP_2: Phospholipase A2 (20:5(5Z,8Z,11Z,14Z,17Z)/18:4(6Z,9Z,12Z,15Z)) (phosphatidylcholine) | H2O + Phosphatidylcholine(20:5(5Z,8Z,11Z,14Z,17Z)/18:4(6Z,9Z,12Z,15Z)) → 1-20:5(5Z,8Z,11Z,14Z,17Z)-2-lysophosphatidylcholine + H+ + Stearidonic acid C18:4, n-3 | cytosol | - | CylT019863-RA or CylT019866-RA or CylT023476-RA or CylT025857-RA or CylT026847-RA or CylT026851-RA | -
PLA2PC_DHA_STA_c_EXP_2: Phospholipase A2 (22:6(4Z,7Z,10Z,13Z,16Z,19Z)/18:4(6Z,9Z,12Z,15Z)) (phosphatidylcholine) | H2O + Phosphatidylcholine(22:6(4Z,7Z,10Z,13Z,16Z,19Z)/18:4(6Z,9Z,12Z,15Z)) → 1-22:6(4Z,7Z,10Z,13Z,16Z,19Z)-2-lysophosphatidylcholine + H+ + Stearidonic acid C18:4, n-3 | cytosol | - | CylT019863-RA or CylT019866-RA or CylT023476-RA or CylT025857-RA or CylT026847-RA or CylT026851-RA | -
PLA2PC_MYRS_GLNA_c_EXP_2: Phospholipase A2 (14:0/18:3(6Z,9Z,12Z)) (phosphatidylcholine) | H2O + Phosphatidylcholine(14:0/18:3(6Z,9Z,12Z)) → 1-14:0-2-lysophosphatidylcholine + Gamma-linolenic acid + H+ | cytosol | - | CylT023476-RA or CylT025857-RA | -
PLA2PC_PALM_GLNA_c_EXP_2: Phospholipase A2 (16:0/18:3(6Z,9Z,12Z)) (phosphatidylcholine) | H2O + Phosphatidylcholine(16:0/18:3(6Z,9Z,12Z)) → 1-16:0-2-lysophosphatidylcholine + Gamma-linolenic acid + H+ | cytosol | - | CylT023476-RA or CylT025857-RA | -
PLA2PC_HDE_GLNA_c_EXP_2: Phospholipase A2 (16:1(9Z)/18:3(6Z,9Z,12Z)) (phosphatidylcholine) | H2O + Phosphatidylcholine(16:1(9Z)/18:3(6Z,9Z,12Z)) → 1-16:1(9Z)-2-lysophosphatidylcholine + Gamma-linolenic acid + H+ | cytosol | - | CylT023476-RA or CylT025857-RA | -
PLA2PC_STC_GLNA_c_EXP_2: Phospholipase A2 (18:0/18:3(6Z,9Z,12Z)) (phosphatidylcholine) | H2O + Phosphatidylcholine(18:0/18:3(6Z,9Z,12Z)) → 1-18:0-2-lysophosphatidylcholine + Gamma-linolenic acid + H+ | cytosol | - | CylT023476-RA or CylT025857-RA | -
PLA2PC_LNA_GLNA_c_EXP_2: Phospholipase A2 (18:2(9Z,12Z)/18:3(6Z,9Z,12Z)) (phosphatidylcholine) | H2O + Phosphatidylcholine(18:2(9Z,12Z)/18:3(6Z,9Z,12Z)) → 1-18:2(9Z,12Z)-2-lysophosphatidylcholine + Gamma-linolenic acid + H+ | cytosol | - | CylT023476-RA or CylT025857-RA | -
PLA2PC_OLE_GLNA_c_EXP_2: Phospholipase A2 (18:1(9Z)/18:3(6Z,9Z,12Z)) (phosphatidylcholine) | H2O + Phosphatidylcholine(18:1(9Z)/18:3(6Z,9Z,12Z)) → 1-18:1(9Z)-2-lysophosphatidylcholine + Gamma-linolenic acid + H+ | cytosol | - | CylT023476-RA or CylT025857-RA | -
PLA2PC_EPA_GLNA_c_EXP_2: Phospholipase A2 (20:5(5Z,8Z,11Z,14Z,17Z)/18:3(6Z,9Z,12Z)) (phosphatidylcholine) | H2O + Phosphatidylcholine(20:5(5Z,8Z,11Z,14Z,17Z)/18:3(6Z,9Z,12Z)) → 1-20:5(5Z,8Z,11Z,14Z,17Z)-2-lysophosphatidylcholine + Gamma-linolenic acid + H+ | cytosol | - | CylT023476-RA or CylT025857-RA | -
PLA2PC_DHA_GLNA_c_EXP_2: Phospholipase A2 (22:6(4Z,7Z,10Z,13Z,16Z,19Z)/18:3(6Z,9Z,12Z)) (phosphatidylcholine) | H2O + Phosphatidylcholine(22:6(4Z,7Z,10Z,13Z,16Z,19Z)/18:3(6Z,9Z,12Z)) → 1-22:6(4Z,7Z,10Z,13Z,16Z,19Z)-2-lysophosphatidylcholine + Gamma-linolenic acid + H+ | cytosol | - | CylT023476-RA or CylT025857-RA | -
PLA2PC_MYRS_EPA_c_EXP_2: Phospholipase A2 (14:0/20:5(5Z,8Z,11Z,14Z,17Z)) (phosphatidylcholine) | H2O + Phosphatidylcholine(14:0/20:5(5Z,8Z,11Z,14Z,17Z)) → 1-14:0-2-lysophosphatidylcholine + H+ + Timnodonic acid C20:5, n-3 | cytosol | - | CylT019863-RA or CylT019866-RA or CylT023476-RA or CylT025857-RA or CylT026847-RA or CylT026851-RA | -
PLA2PC_PALM_EPA_c_EXP_2: Phospholipase A2 (16:0/20:5(5Z,8Z,11Z,14Z,17Z)) (phosphatidylcholine) | H2O + Phosphatidylcholine(16:0/20:5(5Z,8Z,11Z,14Z,17Z)) → 1-16:0-2-lysophosphatidylcholine + H+ + Timnodonic acid C20:5, n-3 | cytosol | - | CylT019863-RA or CylT019866-RA or CylT023476-RA or CylT025857-RA or CylT026847-RA or CylT026851-RA | -
PLA2PC_HDE_EPA_c_EXP_2: Phospholipase A2 (16:1(9Z)/20:5(5Z,8Z,11Z,14Z,17Z)) (phosphatidylcholine) | H2O + Phosphatidylcholine(16:1(9Z)/20:5(5Z,8Z,11Z,14Z,17Z)) → 1-16:1(9Z)-2-lysophosphatidylcholine + H+ + Timnodonic acid C20:5, n-3 | cytosol | - | CylT019863-RA or CylT019866-RA or CylT023476-RA or CylT025857-RA or CylT026847-RA or CylT026851-RA | -
PLA2PC_STC_EPA_c_EXP_2: Phospholipase A2 (18:0/20:5(5Z,8Z,11Z,14Z,17Z)) (phosphatidylcholine) | H2O + Phosphatidylcholine(18:0/20:5(5Z,8Z,11Z,14Z,17Z)) → 1-18:0-2-lysophosphatidylcholine + H+ + Timnodonic acid C20:5, n-3 | cytosol | - | CylT019863-RA or CylT019866-RA or CylT023476-RA or CylT025857-RA or CylT026847-RA or CylT026851-RA | -
PLA2PC_OLE_EPA_c_EXP_2: Phospholipase A2 (18:1(9Z)/20:5(5Z,8Z,11Z,14Z,17Z)) (phosphatidylcholine) | H2O + Phosphatidylcholine(18:1(9Z)/20:5(5Z,8Z,11Z,14Z,17Z)) → 1-18:1(9Z)-2-lysophosphatidylcholine + H+ + Timnodonic acid C20:5, n-3 | cytosol | - | CylT019863-RA or CylT019866-RA or CylT023476-RA or CylT025857-RA or CylT026847-RA or CylT026851-RA | -
PLA2PC_EPA_EPA_c_EXP_2: Phospholipase A2 (20:5(5Z,8Z,11Z,14Z,17Z)/20:5(5Z,8Z,11Z,14Z,17Z)) (phosphatidylcholine) | H2O + Phosphatidylcholine(20:5(5Z,8Z,11Z,14Z,17Z)/20:5(5Z,8Z,11Z,14Z,17Z)) → 1-20:5(5Z,8Z,11Z,14Z,17Z)-2-lysophosphatidylcholine + H+ + Timnodonic acid C20:5, n-3 | cytosol | - | CylT019863-RA or CylT019866-RA or CylT023476-RA or CylT025857-RA or CylT026847-RA or CylT026851-RA | -
PLA2PC_DHA_EPA_c_EXP_2: Phospholipase A2 (22:6(4Z,7Z,10Z,13Z,16Z,19Z)/20:5(5Z,8Z,11Z,14Z,17Z)) (phosphatidylcholine) | H2O + Phosphatidylcholine(22:6(4Z,7Z,10Z,13Z,16Z,19Z)/20:5(5Z,8Z,11Z,14Z,17Z)) → 1-22:6(4Z,7Z,10Z,13Z,16Z,19Z)-2-lysophosphatidylcholine + H+ + Timnodonic acid C20:5, n-3 | cytosol | - | CylT019863-RA or CylT019866-RA or CylT023476-RA or CylT025857-RA or CylT026847-RA or CylT026851-RA | -
PLA2PC_LNA_EPA_c_EXP_2: Phospholipase A2 (18:2(9Z,12Z)/20:5(5Z,8Z,11Z,14Z,17Z)) (phosphatidylcholine) | H2O + Phosphatidylcholine(18:2(9Z,12Z)/20:5(5Z,8Z,11Z,14Z,17Z)) → 1-18:2(9Z,12Z)-2-lysophosphatidylcholine + H+ + Timnodonic acid C20:5, n-3 | cytosol | - | CylT019863-RA or CylT019866-RA or CylT023476-RA or CylT025857-RA or CylT026847-RA or CylT026851-RA | -
ELO5DPA_c_EXP_2: Delta 5 elongase (docosapentanoic acid forming) | 3 H+ + Malonyl CoA C24H33N7O19P3S + 2 NADPH + Timnodonyl coenzyme A → (7Z,10Z,13Z,16Z,19Z)-docosapentaenoyl-CoA + CO2 + CoA + H2O + 2 NADP+ | cytosol | - | CylT015530-RA | -
PLDPC_MYRS_MYRS_c_EXP_2: Phospholipase D (14:0/14:0) (phosphatidylcholine) | H2O + Phosphatidylcholine(14:0/14:0) → 1,2-ditetradecanoyl-sn-glycerol 3-phosphate + Choline C5H14NO + H+ | cytosol | - | CylT014111-RA | -
PLDPC_MYRS_PALM_c_EXP_2: Phospholipase D (14:0/16:0) (phosphatidylcholine) | H2O + Phosphatidylcholine(14:0/16:0) → 1-tetradecanoyl-2-hexadecanoyl-sn-glycerol-3-phosphate + Choline C5H14NO + H+ | cytosol | - | CylT014111-RA | -
PLDPC_MYRS_HDE_c_EXP_2: Phospholipase D (14:0/16:1(9Z)) (phosphatidylcholine) | H2O + Phosphatidylcholine(14:0/16:1(9Z)) → 1-tetradecanoyl-2-9-hexadecenoyl-sn-glycerol-3-phosphate + Choline C5H14NO + H+ | cytosol | - | CylT014111-RA | -
PLDPC_MYRS_STC_c_EXP_2: Phospholipase D (14:0/18:0) (phosphatidylcholine) | H2O + Phosphatidylcholine(14:0/18:0) → 1-tetradecanoyl-2-octadecanoyl-sn-glycerol-3-phosphate + Choline C5H14NO + H+ | cytosol | - | CylT014111-RA | -
PLDPC_MYRS_OLE_c_EXP_2: Phospholipase D (14:0/18:1(9Z)) (phosphatidylcholine) | H2O + Phosphatidylcholine(14:0/18:1(9Z)) → 1-tetradecanoyl-2-9-octadecenoyl-sn-glycerol-3-phosphate + Choline C5H14NO + H+ | cytosol | - | CylT014111-RA | -
PLDPC_MYRS_EPA_c_EXP_2: Phospholipase D (14:0/20:5(5Z,8Z,11Z,14Z,17Z)) (phosphatidylcholine) | H2O + Phosphatidylcholine(14:0/20:5(5Z,8Z,11Z,14Z,17Z)) → 1-tetradecanoyl-2-5,8,11,14,17-eicosapentaenoyl-sn-glycerol-3-phosphate + Choline C5H14NO + H+ | cytosol | - | CylT014111-RA | -
PLDPC_MYRS_DHA_c_EXP_2: Phospholipase D (14:0/22:6(4Z,7Z,10Z,13Z,16Z,19Z)) (phosphatidylcholine) | H2O + Phosphatidylcholine(14:0/22:6(4Z,7Z,10Z,13Z,16Z,19Z)) → 1-tetradecanoyl-2-4,7,10,13,16,19-docosahexaenoyl-sn-glycerol-3-phosphate + Choline C5H14NO + H+ | cytosol | - | CylT014111-RA | -
PLDPC_PALM_MYRS_c_EXP_2: Phospholipase D (16:0/14:0) (phosphatidylcholine) | H2O + Phosphatidylcholine(16:0/14:0) → 1-hexadecanoyl-2-tetradecanoyl-sn-glycerol-3-phosphate + Choline C5H14NO + H+ | cytosol | - | CylT014111-RA | -
PLDPC_PALM_PALM_c_EXP_2: Phospholipase D (16:0/16:0) (phosphatidylcholine) | H2O + Phosphatidylcholine(16:0/16:0) → 1,2-dihexadecanoyl-sn-glycerol 3-phosphate + Choline C5H14NO + H+ | cytosol | - | CylT014111-RA | -
CDPDAGS_PALM_PALM_c_EXP_2: CDP-diacylglycerol synthase(16:0/16:0) | 1,2-dihexadecanoyl-sn-glycerol 3-phosphate + CTP C9H12N3O14P3 + H+ → CDP-1,2-diacyl-sn-glycerol(16:0/16:0) + Diphosphate | cytosol | - | CylT000196-RA | -
PLDPC_PALM_HDE_c_EXP_2: Phospholipase D (16:0/16:1(9Z)) (phosphatidylcholine) | H2O + Phosphatidylcholine(16:0/16:1(9Z)) → 1-hexadecanoyl-2-9-hexadecenoyl-sn-glycerol-3-phosphate + Choline C5H14NO + H+ | cytosol | - | CylT014111-RA | -
CDPDAGS_PALM_HDE_c_EXP_2: CDP-diacylglycerol synthase(16:0/16:1(9Z)) | 1-hexadecanoyl-2-9-hexadecenoyl-sn-glycerol-3-phosphate + CTP C9H12N3O14P3 + H+ → CDP-1,2-diacyl-sn-glycerol(16:0/16:1(9Z)) + Diphosphate | cytosol | - | CylT000196-RA | -
PLDPC_PALM_STC_c_EXP_2: Phospholipase D (16:0/18:0) (phosphatidylcholine) | H2O + Phosphatidylcholine(16:0/18:0) → 1-hexadecanoyl-2-octadecanoyl-sn-glycerol-3-phosphate + Choline C5H14NO + H+ | cytosol | - | CylT014111-RA | -
PLDPC_PALM_OLE_c_EXP_2: Phospholipase D (16:0/18:1(9Z)) (phosphatidylcholine) | H2O + Phosphatidylcholine(16:0/18:1(9Z)) → 1-hexadecanoyl,2-(9Z)-octadecenoyl-sn-glycerol 3-phosphate + Choline C5H14NO + H+ | cytosol | - | CylT014111-RA | -
PLDPC_PALM_EPA_c_EXP_2: Phospholipase D (16:0/20:5(5Z,8Z,11Z,14Z,17Z)) (phosphatidylcholine) | H2O + Phosphatidylcholine(16:0/20:5(5Z,8Z,11Z,14Z,17Z)) → 1-hexadecanoyl-2-5,8,11,14,17-eicosapentaenoyl-sn-glycerol-3-phosphate + Choline C5H14NO + H+ | cytosol | - | CylT014111-RA | -
CDPDAGS_PALM_EPA_c_EXP_2: CDP-diacylglycerol synthase(16:0/20:5(5Z,8Z,11Z,14Z,17Z)) | 1-hexadecanoyl-2-5,8,11,14,17-eicosapentaenoyl-sn-glycerol-3-phosphate + CTP C9H12N3O14P3 + H+ → CDP-1,2-diacyl-sn-glycerol(16:0/20:5(5Z,8Z,11Z,14Z,17Z)) + Diphosphate | cytosol | - | CylT000196-RA | -
PLDPC_PALM_DHA_c_EXP_2: Phospholipase D (16:0/22:6(4Z,7Z,10Z,13Z,16Z,19Z)) (phosphatidylcholine) | H2O + Phosphatidylcholine(16:0/22:6(4Z,7Z,10Z,13Z,16Z,19Z)) → 1-hexadecanoyl-2-4,7,10,13,16,19-docosahexaenoyl-sn-glycerol-3-phosphate + Choline C5H14NO + H+ | cytosol | - | CylT014111-RA | -
PLDPC_HDE_MYRS_c_EXP_2: Phospholipase D (16:1(9Z)/14:0) (phosphatidylcholine) | H2O + Phosphatidylcholine(16:1(9Z)/14:0) → 1-9-hexadecenoyl-2-tetradecanoyl-sn-glycerol-3-phosphate + Choline C5H14NO + H+ | cytosol | - | CylT014111-RA | -
PLDPC_HDE_PALM_c_EXP_2: Phospholipase D (16:1(9Z)/16:0) (phosphatidylcholine) | H2O + Phosphatidylcholine(16:1(9Z)/16:0) → 1-9-Hexadecenoyl-2-Hexadecanoyl-sn-glycerol-3-phosphate + Choline C5H14NO + H+ | cytosol | - | CylT014111-RA | -
CDPDAGS_HDE_PALM_c_EXP_2: CDP-diacylglycerol synthase(16:1(9Z)/16:0) | 1-9-Hexadecenoyl-2-Hexadecanoyl-sn-glycerol-3-phosphate + CTP C9H12N3O14P3 + H+ → CDP-1,2-diacyl-sn-glycerol(16:1(9Z)/16:0) + Diphosphate | cytosol | - | CylT000196-RA | -
PLDPC_HDE_HDE_c_EXP_2: Phospholipase D (16:1(9Z)/16:1(9Z)) (phosphatidylcholine) | H2O + Phosphatidylcholine(16:1(9Z)/16:1(9Z)) → 1,2-dihexadec-9-enoyl-sn-glycerol 3-phosphate + Choline C5H14NO + H+ | cytosol | - | CylT014111-RA | -
CDPDAGS_HDE_HDE_c_EXP_2: CDP-diacylglycerol synthase(16:1(9Z)/16:1(9Z)) | 1,2-dihexadec-9-enoyl-sn-glycerol 3-phosphate + CTP C9H12N3O14P3 + H+ → CDP-1,2-diacyl-sn-glycerol(16:1(9Z)/16:1(9Z)) + Diphosphate | cytosol | - | CylT000196-RA | -
PLDPC_HDE_STC_c_EXP_2: Phospholipase D (16:1(9Z)/18:0) (phosphatidylcholine) | H2O + Phosphatidylcholine(16:1(9Z)/18:0) → 1-9-hexadecenoyl-2-octadecanoyl-sn-glycerol-3-phosphate + Choline C5H14NO + H+ | cytosol | - | CylT014111-RA | -
PLDPC_HDE_OLE_c_EXP_2: Phospholipase D (16:1(9Z)/18:1(9Z)) (phosphatidylcholine) | H2O + Phosphatidylcholine(16:1(9Z)/18:1(9Z)) → 1-9-hexadecenoyl-2-9-octadecenoyl-sn-glycerol-3-phosphate + Choline C5H14NO + H+ | cytosol | - | CylT014111-RA | -
PLDPC_HDE_EPA_c_EXP_2: Phospholipase D (16:1(9Z)/20:5(5Z,8Z,11Z,14Z,17Z)) (phosphatidylcholine) | H2O + Phosphatidylcholine(16:1(9Z)/20:5(5Z,8Z,11Z,14Z,17Z)) → 1-9-hexadecenoyl-2-5,8,11,14,17-eicosapentaenoyl-sn-glycerol-3-phosphate + Choline C5H14NO + H+ | cytosol | - | CylT014111-RA | -
CDPDAGS_HDE_EPA_c_EXP_2: CDP-diacylglycerol synthase(16:1(9Z)/20:5(5Z,8Z,11Z,14Z,17Z)) | 1-9-hexadecenoyl-2-5,8,11,14,17-eicosapentaenoyl-sn-glycerol-3-phosphate + CTP C9H12N3O14P3 + H+ → CDP-1,2-diacyl-sn-glycerol(16:1(9Z)/20:5(5Z,8Z,11Z,14Z,17Z)) + Diphosphate | cytosol | - | CylT000196-RA | -
PLDPC_HDE_DHA_c_EXP_2: Phospholipase D (16:1(9Z)/22:6(4Z,7Z,10Z,13Z,16Z,19Z)) (phosphatidylcholine) | H2O + Phosphatidylcholine(16:1(9Z)/22:6(4Z,7Z,10Z,13Z,16Z,19Z)) → 1-9-hexadecenoyl-2-4,7,10,13,16,19-docosahexaenoyl-sn-glycerol-3-phosphate + Choline C5H14NO + H+ | cytosol | - | CylT014111-RA | -
PLDPC_STC_MYRS_c_EXP_2: Phospholipase D (18:0/14:0) (phosphatidylcholine) | H2O + Phosphatidylcholine(18:0/14:0) → 1-octadecanoyl-2-tetradecanoyl-sn-glycerol-3-phosphate + Choline C5H14NO + H+ | cytosol | - | CylT014111-RA | -
PLDPC_STC_PALM_c_EXP_2: Phospholipase D (18:0/16:0) (phosphatidylcholine) | H2O + Phosphatidylcholine(18:0/16:0) → 1-octadecanoyl-2-hexadecanoyl-sn-glycerol-3-phosphate + Choline C5H14NO + H+ | cytosol | - | CylT014111-RA | -
PLDPC_STC_HDE_c_EXP_2: Phospholipase D (18:0/16:1(9Z)) (phosphatidylcholine) | H2O + Phosphatidylcholine(18:0/16:1(9Z)) → 1-octadecanoyl-2-9-hexadecenoyl-sn-glycerol-3-phosphate + Choline C5H14NO + H+ | cytosol | - | CylT014111-RA | -
PLDPC_STC_STC_c_EXP_2: Phospholipase D (18:0/18:0) (phosphatidylcholine) | H2O + Phosphatidylcholine(18:0/18:0) → 1,2-dioctadecanoyl-sn-glycerol 3-phosphate + Choline C5H14NO + H+ | cytosol | - | CylT014111-RA | -
PLDPC_STC_OLE_c_EXP_2: Phospholipase D (18:0/18:1(9Z)) (phosphatidylcholine) | H2O + Phosphatidylcholine(18:0/18:1(9Z)) → 1-octadecanoyl,2-(9Z)-octadecenoyl-sn-glycerol 3-phosphate + Choline C5H14NO + H+ | cytosol | - | CylT014111-RA | -
PLDPC_STC_EPA_c_EXP_2: Phospholipase D (18:0/20:5(5Z,8Z,11Z,14Z,17Z)) (phosphatidylcholine) | H2O + Phosphatidylcholine(18:0/20:5(5Z,8Z,11Z,14Z,17Z)) → 1-octadecanoyl-2-5,8,11,14,17-eicosapentaenoyl-sn-glycerol-3-phosphate + Choline C5H14NO + H+ | cytosol | - | CylT014111-RA | -
PLDPC_STC_DHA_c_EXP_2: Phospholipase D (18:0/22:6(4Z,7Z,10Z,13Z,16Z,19Z)) (phosphatidylcholine) | H2O + Phosphatidylcholine(18:0/22:6(4Z,7Z,10Z,13Z,16Z,19Z)) → 1-octadecanoyl-2-4,7,10,13,16,19-docosahexaenoyl-sn-glycerol-3-phosphate + Choline C5H14NO + H+ | cytosol | - | CylT014111-RA | -
PLDPC_OLE_MYRS_c_EXP_2: Phospholipase D (18:1(9Z)/14:0) (phosphatidylcholine) | H2O + Phosphatidylcholine(18:1(9Z)/14:0) → 1-9-octadecenoyl-2-tetradecanoyl-sn-glycerol-3-phosphate + Choline C5H14NO + H+ | cytosol | - | CylT014111-RA | -
PLDPC_OLE_PALM_c_EXP_2: Phospholipase D (18:1(9Z)/16:0) (phosphatidylcholine) | H2O + Phosphatidylcholine(18:1(9Z)/16:0) → 1-(9Z)-octadecenoyl,2-hexadecanoyl-sn-glycerol 3-phosphate + Choline C5H14NO + H+ | cytosol | - | CylT014111-RA | -
PLDPC_OLE_HDE_c_EXP_2: Phospholipase D (18:1(9Z)/16:1(9Z)) (phosphatidylcholine) | H2O + Phosphatidylcholine(18:1(9Z)/16:1(9Z)) → 1-(9Z)-octadecenoyl,2-(9Z)-hexadecenoyl-sn-glycerol 3-phosphate + Choline C5H14NO + H+ | cytosol | - | CylT014111-RA | -
PLDPC_OLE_STC_c_EXP_2: Phospholipase D (18:1(9Z)/18:0) (phosphatidylcholine) | H2O + Phosphatidylcholine(18:1(9Z)/18:0) → 1-9-octadecenoyl-2-octadecanoyl-sn-glycerol-3-phosphate + Choline C5H14NO + H+ | cytosol | - | CylT014111-RA | -
PLDPC_OLE_OLE_c_EXP_2: Phospholipase D (18:1(9Z)/18:1(9Z)) (phosphatidylcholine) | H2O + Phosphatidylcholine(18:1(9Z)/18:1(9Z)) → 1,2-dioctadec-9-enoyl-sn-glycerol 3-phosphate + Choline C5H14NO + H+ | cytosol | - | CylT014111-RA | -
PLDPC_OLE_EPA_c_EXP_2: Phospholipase D (18:1(9Z)/20:5(5Z,8Z,11Z,14Z,17Z)) (phosphatidylcholine) | H2O + Phosphatidylcholine(18:1(9Z)/20:5(5Z,8Z,11Z,14Z,17Z)) → 1-9-octadecenoyl-2-5,8,11,14,17-eicosapentaenoyl-sn-glycerol-3-phosphate + Choline C5H14NO + H+ | cytosol | - | CylT014111-RA | -
PLDPC_OLE_DHA_c_EXP_2: Phospholipase D (18:1(9Z)/22:6(4Z,7Z,10Z,13Z,16Z,19Z)) (phosphatidylcholine) | H2O + Phosphatidylcholine(18:1(9Z)/22:6(4Z,7Z,10Z,13Z,16Z,19Z)) → 1-9-octadecenoyl-2-4,7,10,13,16,19-docosahexaenoyl-sn-glycerol-3-phosphate + Choline C5H14NO + H+ | cytosol | - | CylT014111-RA | -
PLDPC_EPA_MYRS_c_EXP_2: Phospholipase D (20:5(5Z,8Z,11Z,14Z,17Z)/14:0) (phosphatidylcholine) | H2O + Phosphatidylcholine(20:5(5Z,8Z,11Z,14Z,17Z)/14:0) → 1-5,8,11,14,17-eicosapentaenoyl-2-tetradecanoyl-sn-glycerol-3-phosphate + Choline C5H14NO + H+ | cytosol | - | CylT014111-RA | -
PLA2PA_EPA_MYRS_c_EXP_2: Phospholipase A2 (20:5(5Z,8Z,11Z,14Z,17Z)/14:0) (PA) | 1-5,8,11,14,17-eicosapentaenoyl-2-tetradecanoyl-sn-glycerol-3-phosphate + H2O → 1-(5Z,8Z,11Z,14Z,17Z)-Eicosapentaenoyl-sn-glycerol-3-phosphate + H+ + Tetradecanoate (n-C14:0) | cytosol | - | CylT002869-RA or CylT023476-RA or CylT025857-RA | -
PLDPC_EPA_PALM_c_EXP_2: Phospholipase D (20:5(5Z,8Z,11Z,14Z,17Z)/16:0) (phosphatidylcholine) | H2O + Phosphatidylcholine(20:5(5Z,8Z,11Z,14Z,17Z)/16:0) → 1-5,8,11,14,17-eicosapentaenoyl-2-hexadecanoyl-sn-glycerol-3-phosphate + Choline C5H14NO + H+ | cytosol | - | CylT014111-RA | -
CDPDAGS_EPA_PALM_c_EXP_2: CDP-diacylglycerol synthase(20:5(5Z,8Z,11Z,14Z,17Z)/16:0) | 1-5,8,11,14,17-eicosapentaenoyl-2-hexadecanoyl-sn-glycerol-3-phosphate + CTP C9H12N3O14P3 + H+ → CDP-1,2-diacyl-sn-glycerol(20:5(5Z,8Z,11Z,14Z,17Z)/16:0) + Diphosphate | cytosol | - | CylT000196-RA | -
PLA2PA_EPA_PALM_c_EXP_2: Phospholipase A2 (20:5(5Z,8Z,11Z,14Z,17Z)/16:0) (PA) | 1-5,8,11,14,17-eicosapentaenoyl-2-hexadecanoyl-sn-glycerol-3-phosphate + H2O → 1-(5Z,8Z,11Z,14Z,17Z)-Eicosapentaenoyl-sn-glycerol-3-phosphate + H+ + Hexadecanoate (n-C16:0) | cytosol | - | CylT002869-RA or CylT023476-RA or CylT025857-RA | -
PLDPC_EPA_HDE_c_EXP_2: Phospholipase D (20:5(5Z,8Z,11Z,14Z,17Z)/16:1(9Z)) (phosphatidylcholine) | H2O + Phosphatidylcholine(20:5(5Z,8Z,11Z,14Z,17Z)/16:1(9Z)) → 1-5,8,11,14,17-eicosapentaenoyl-2-9-hexadecenoyl-sn-glycerol-3-phosphate + Choline C5H14NO + H+ | cytosol | - | CylT014111-RA | -
CDPDAGS_EPA_HDE_c_EXP_2: CDP-diacylglycerol synthase(20:5(5Z,8Z,11Z,14Z,17Z)/16:1(9Z)) | 1-5,8,11,14,17-eicosapentaenoyl-2-9-hexadecenoyl-sn-glycerol-3-phosphate + CTP C9H12N3O14P3 + H+ → CDP-1,2-diacyl-sn-glycerol(20:5(5Z,8Z,11Z,14Z,17Z)/16:1(9Z)) + Diphosphate | cytosol | - | CylT000196-RA | -
PLA2PA_EPA_HDE_c_EXP_2: Phospholipase A2 (20:5(5Z,8Z,11Z,14Z,17Z)/16:1(9Z)) (PA) | 1-5,8,11,14,17-eicosapentaenoyl-2-9-hexadecenoyl-sn-glycerol-3-phosphate + H2O → 1-(5Z,8Z,11Z,14Z,17Z)-Eicosapentaenoyl-sn-glycerol-3-phosphate + H+ + Hexadecenoate (n-C16:1) | cytosol | - | CylT002869-RA or CylT023476-RA or CylT025857-RA | -
PLDPC_EPA_STC_c_EXP_2: Phospholipase D (20:5(5Z,8Z,11Z,14Z,17Z)/18:0) (phosphatidylcholine) | H2O + Phosphatidylcholine(20:5(5Z,8Z,11Z,14Z,17Z)/18:0) → 1-5,8,11,14,17-eicosapentaenoyl-2-octadecanoyl-sn-glycerol-3-phosphate + Choline C5H14NO + H+ | cytosol | - | CylT014111-RA | -
PLA2PA_EPA_STC_c_EXP_2: Phospholipase A2 (20:5(5Z,8Z,11Z,14Z,17Z)/18:0) (PA) | 1-5,8,11,14,17-eicosapentaenoyl-2-octadecanoyl-sn-glycerol-3-phosphate + H2O → 1-(5Z,8Z,11Z,14Z,17Z)-Eicosapentaenoyl-sn-glycerol-3-phosphate + H+ + Octadecanoate (n-C18:0) | cytosol | - | CylT002869-RA or CylT023476-RA or CylT025857-RA | -
PLDPC_EPA_OLE_c_EXP_2: Phospholipase D (20:5(5Z,8Z,11Z,14Z,17Z)/18:1(9Z)) (phosphatidylcholine) | H2O + Phosphatidylcholine(20:5(5Z,8Z,11Z,14Z,17Z)/18:1(9Z)) → 1-5,8,11,14,17-eicosapentaenoyl-2-9-octadecenoyl-sn-glycerol-3-phosphate + Choline C5H14NO + H+ | cytosol | - | CylT014111-RA | -
PLA2PA_EPA_OLE_c_EXP_2: Phospholipase A2 (20:5(5Z,8Z,11Z,14Z,17Z)/18:1(9Z)) (PA) | 1-5,8,11,14,17-eicosapentaenoyl-2-9-octadecenoyl-sn-glycerol-3-phosphate + H2O → 1-(5Z,8Z,11Z,14Z,17Z)-Eicosapentaenoyl-sn-glycerol-3-phosphate + H+ + Octadecenoate (n-C18:1) | cytosol | - | CylT002869-RA or CylT023476-RA or CylT025857-RA | -
PLDPC_EPA_EPA_c_EXP_2: Phospholipase D (20:5(5Z,8Z,11Z,14Z,17Z)/20:5(5Z,8Z,11Z,14Z,17Z)) (phosphatidylcholine) | H2O + Phosphatidylcholine(20:5(5Z,8Z,11Z,14Z,17Z)/20:5(5Z,8Z,11Z,14Z,17Z)) → 1-5,8,11,14,17-eicosapentaenoyl-2-5,8,11,14,17-eicosapentaenoyl-sn-glycerol-3-phosphate + Choline C5H14NO + H+ | cytosol | - | CylT014111-RA | -
CDPDAGS_EPA_EPA_c_EXP_2: CDP-diacylglycerol synthase(20:5(5Z,8Z,11Z,14Z,17Z)/20:5(5Z,8Z,11Z,14Z,17Z)) | 1-5,8,11,14,17-eicosapentaenoyl-2-5,8,11,14,17-eicosapentaenoyl-sn-glycerol-3-phosphate + CTP C9H12N3O14P3 + H+ → CDP-1,2-diacyl-sn-glycerol(20:5(5Z,8Z,11Z,14Z,17Z)/20:5(5Z,8Z,11Z,14Z,17Z)) + Diphosphate | cytosol | - | CylT000196-RA | -
PLA2PA_EPA_EPA_c_EXP_2: Phospholipase A2 (20:5(5Z,8Z,11Z,14Z,17Z)/20:5(5Z,8Z,11Z,14Z,17Z)) (PA) | 1-5,8,11,14,17-eicosapentaenoyl-2-5,8,11,14,17-eicosapentaenoyl-sn-glycerol-3-phosphate + H2O → 1-(5Z,8Z,11Z,14Z,17Z)-Eicosapentaenoyl-sn-glycerol-3-phosphate + H+ + Timnodonic acid C20:5, n-3 | cytosol | - | CylT002869-RA or CylT023476-RA or CylT025857-RA | -
PLDPC_EPA_DHA_c_EXP_2: Phospholipase D (20:5(5Z,8Z,11Z,14Z,17Z)/22:6(4Z,7Z,10Z,13Z,16Z,19Z)) (phosphatidylcholine) | H2O + Phosphatidylcholine(20:5(5Z,8Z,11Z,14Z,17Z)/22:6(4Z,7Z,10Z,13Z,16Z,19Z)) → 1-5,8,11,14,17-eicosapentaenoyl-2-4,7,10,13,16,19-docosahexaenoyl-sn-glycerol-3-phosphate + Choline C5H14NO + H+ | cytosol | - | CylT014111-RA | -
PLA2PA_EPA_DHA_c_EXP_2: Phospholipase A2 (20:5(5Z,8Z,11Z,14Z,17Z)/22:6(4Z,7Z,10Z,13Z,16Z,19Z)) (PA) | 1-5,8,11,14,17-eicosapentaenoyl-2-4,7,10,13,16,19-docosahexaenoyl-sn-glycerol-3-phosphate + H2O → 1-(5Z,8Z,11Z,14Z,17Z)-Eicosapentaenoyl-sn-glycerol-3-phosphate + Cervonic acid, C22:6 n-3 + H+ | cytosol | - | CylT002869-RA or CylT023476-RA or CylT025857-RA | -
PLDPC_DHA_MYRS_c_EXP_2: Phospholipase D (22:6(4Z,7Z,10Z,13Z,16Z,19Z)/14:0) (phosphatidylcholine) | H2O + Phosphatidylcholine(22:6(4Z,7Z,10Z,13Z,16Z,19Z)/14:0) → 1-4,7,10,13,16,19-docosahexaenoyl-2-tetradecanoyl-sn-glycerol-3-phosphate + Choline C5H14NO + H+ | cytosol | - | CylT014111-RA | -
PLDPC_DHA_PALM_c_EXP_2: Phospholipase D (22:6(4Z,7Z,10Z,13Z,16Z,19Z)/16:0) (phosphatidylcholine) | H2O + Phosphatidylcholine(22:6(4Z,7Z,10Z,13Z,16Z,19Z)/16:0) → 1-4,7,10,13,16,19-docosahexaenoyl-2-hexadecanoyl-sn-glycerol-3-phosphate + Choline C5H14NO + H+ | cytosol | - | CylT014111-RA | -
PLDPC_DHA_HDE_c_EXP_2: Phospholipase D (22:6(4Z,7Z,10Z,13Z,16Z,19Z)/16:1(9Z)) (phosphatidylcholine) | H2O + Phosphatidylcholine(22:6(4Z,7Z,10Z,13Z,16Z,19Z)/16:1(9Z)) → 1-4,7,10,13,16,19-docosahexaenoyl-2-9-hexadecenoyl-sn-glycerol-3-phosphate + Choline C5H14NO + H+ | cytosol | - | CylT014111-RA | -
PLDPC_DHA_STC_c_EXP_2: Phospholipase D (22:6(4Z,7Z,10Z,13Z,16Z,19Z)/18:0) (phosphatidylcholine) | H2O + Phosphatidylcholine(22:6(4Z,7Z,10Z,13Z,16Z,19Z)/18:0) → 1-4,7,10,13,16,19-docosahexaenoyl-2-octadecanoyl-sn-glycerol-3-phosphate + Choline C5H14NO + H+ | cytosol | - | CylT014111-RA | -
PLDPC_DHA_OLE_c_EXP_2: Phospholipase D (22:6(4Z,7Z,10Z,13Z,16Z,19Z)/18:1(9Z)) (phosphatidylcholine) | H2O + Phosphatidylcholine(22:6(4Z,7Z,10Z,13Z,16Z,19Z)/18:1(9Z)) → 1-4,7,10,13,16,19-docosahexaenoyl-2-9-octadecenoyl-sn-glycerol-3-phosphate + Choline C5H14NO + H+ | cytosol | - | CylT014111-RA | -
PLDPC_DHA_EPA_c_EXP_2: Phospholipase D (22:6(4Z,7Z,10Z,13Z,16Z,19Z)/20:5(5Z,8Z,11Z,14Z,17Z)) (phosphatidylcholine) | H2O + Phosphatidylcholine(22:6(4Z,7Z,10Z,13Z,16Z,19Z)/20:5(5Z,8Z,11Z,14Z,17Z)) → 1-4,7,10,13,16,19-docosahexaenoyl-2-5,8,11,14,17-eicosapentaenoyl-sn-glycerol-3-phosphate + Choline C5H14NO + H+ | cytosol | - | CylT014111-RA | -
PLDPC_DHA_DHA_c_EXP_2: Phospholipase D (22:6(4Z,7Z,10Z,13Z,16Z,19Z)/22:6(4Z,7Z,10Z,13Z,16Z,19Z)) (phosphatidylcholine) | H2O + Phosphatidylcholine(22:6(4Z,7Z,10Z,13Z,16Z,19Z)/22:6(4Z,7Z,10Z,13Z,16Z,19Z)) → 1-4,7,10,13,16,19-docosahexaenoyl-2-4,7,10,13,16,19-docosahexaenoyl-sn-glycerol-3-phosphate + Choline C5H14NO + H+ | cytosol | - | CylT014111-RA | -
PLDPC_MYRS_LNA_c_EXP_2: Phospholipase D (14:0/18:2(9Z,12Z)) (phosphatidylcholine) | H2O + Phosphatidylcholine(14:0/18:2(9Z,12Z)) → 1-tetradecanoyl-2-9,12-octadecadienoyl-sn-glycerol-3-phosphate + Choline C5H14NO + H+ | cytosol | - | CylT014111-RA | -
PLDPC_PALM_LNA_c_EXP_2: Phospholipase D (16:0/18:2(9Z,12Z)) (phosphatidylcholine) | H2O + Phosphatidylcholine(16:0/18:2(9Z,12Z)) → 1-hexadecanoyl-2-9,12-octadecadienoyl-sn-glycerol-3-phosphate + Choline C5H14NO + H+ | cytosol | - | CylT014111-RA | -
CDPDAGS_PALM_LNA_c_EXP_2: CDP-diacylglycerol synthase(16:0/18:2(9Z,12Z)) | 1-hexadecanoyl-2-9,12-octadecadienoyl-sn-glycerol-3-phosphate + CTP C9H12N3O14P3 + H+ → CDP-1,2-diacyl-sn-glycerol(16:0/18:2(9Z,12Z)) + Diphosphate | cytosol | - | CylT000196-RA | -
PLDPC_HDE_LNA_c_EXP_2: Phospholipase D (16:1(9Z)/18:2(9Z,12Z)) (phosphatidylcholine) | H2O + Phosphatidylcholine(16:1(9Z)/18:2(9Z,12Z)) → 1-9-hexadecenoyl-2-9,12-octadecadienoyl-sn-glycerol-3-phosphate + Choline C5H14NO + H+ | cytosol | - | CylT014111-RA | -
CDPDAGS_HDE_LNA_c_EXP_2: CDP-diacylglycerol synthase(16:1(9Z)/18:2(9Z,12Z)) | 1-9-hexadecenoyl-2-9,12-octadecadienoyl-sn-glycerol-3-phosphate + CTP C9H12N3O14P3 + H+ → CDP-1,2-diacyl-sn-glycerol(16:1(9Z)/18:2(9Z,12Z)) + Diphosphate | cytosol | - | CylT000196-RA | -
PLDPC_STC_LNA_c_EXP_2: Phospholipase D (18:0/18:2(9Z,12Z)) (phosphatidylcholine) | H2O + Phosphatidylcholine(18:0/18:2(9Z,12Z)) → 1-octadecanoyl-2-9,12-octadecadienoyl-sn-glycerol-3-phosphate + Choline C5H14NO + H+ | cytosol | - | CylT014111-RA | -
PLDPC_LNA_MYRS_c_EXP_2: Phospholipase D (18:2(9Z,12Z)/14:0) (phosphatidylcholine) | H2O + Phosphatidylcholine(18:2(9Z,12Z)/14:0) → 1-9,12-octadecadienoyl-2-tetradecanoyl-sn-glycerol-3-phosphate + Choline C5H14NO + H+ | cytosol | - | CylT014111-RA | -
PLDPC_LNA_PALM_c_EXP_2: Phospholipase D (18:2(9Z,12Z)/16:0) (phosphatidylcholine) | H2O + Phosphatidylcholine(18:2(9Z,12Z)/16:0) → 1-9,12-octadecadienoyl-2-hexadecanoyl-sn-glycerol-3-phosphate + Choline C5H14NO + H+ | cytosol | - | CylT014111-RA | -
CDPDAGS_LNA_PALM_c_EXP_2: CDP-diacylglycerol synthase(18:2(9Z,12Z)/16:0) | 1-9,12-octadecadienoyl-2-hexadecanoyl-sn-glycerol-3-phosphate + CTP C9H12N3O14P3 + H+ → CDP-1,2-diacyl-sn-glycerol(18:2(9Z,12Z)/16:0) + Diphosphate | cytosol | - | CylT000196-RA | -
PLDPC_LNA_HDE_c_EXP_2: Phospholipase D (18:2(9Z,12Z)/16:1(9Z)) (phosphatidylcholine) | H2O + Phosphatidylcholine(18:2(9Z,12Z)/16:1(9Z)) → 1-9,12-octadecadienoyl-2-9-hexadecenoyl-sn-glycerol-3-phosphate + Choline C5H14NO + H+ | cytosol | - | CylT014111-RA | -
CDPDAGS_LNA_HDE_c_EXP_2: CDP-diacylglycerol synthase(18:2(9Z,12Z)/16:1(9Z)) | 1-9,12-octadecadienoyl-2-9-hexadecenoyl-sn-glycerol-3-phosphate + CTP C9H12N3O14P3 + H+ → CDP-1,2-diacyl-sn-glycerol(18:2(9Z,12Z)/16:1(9Z)) + Diphosphate | cytosol | - | CylT000196-RA | -
PLDPC_LNA_STC_c_EXP_2: Phospholipase D (18:2(9Z,12Z)/18:0) (phosphatidylcholine) | H2O + Phosphatidylcholine(18:2(9Z,12Z)/18:0) → 1-9,12-octadecadienoyl-2-octadecanoyl-sn-glycerol-3-phosphate + Choline C5H14NO + H+ | cytosol | - | CylT014111-RA | -
PLDPC_LNA_OLE_c_EXP_2: Phospholipase D (18:2(9Z,12Z)/18:1(9Z)) (phosphatidylcholine) | H2O + Phosphatidylcholine(18:2(9Z,12Z)/18:1(9Z)) → 1-9,12-octadecadienoyl-2-9-octadecenoyl-sn-glycerol-3-phosphate + Choline C5H14NO + H+ | cytosol | - | CylT014111-RA | -
PLDPC_LNA_LNA_c_EXP_2: Phospholipase D (18:2(9Z,12Z)/18:2(9Z,12Z) (phosphatidylcholine) | H2O + Phosphatidylcholine(18:2(9Z,12Z)/18:2(9Z,12Z)) → 1,2-dioctadec-9-12-dienoyl-sn-glycerol 3-phosphate + Choline C5H14NO + H+ | cytosol | - | CylT014111-RA | -
CDPDAGS_LNA_LNA_c_EXP_2: CDP-diacylglycerol synthase(18:2(9Z,12Z)/18:2(9Z,12Z)) | 1,2-dioctadec-9-12-dienoyl-sn-glycerol 3-phosphate + CTP C9H12N3O14P3 + H+ → CDP-1,2-diacyl-sn-glycerol(18:2(9Z,12Z)/18:2(9Z,12Z)) + Diphosphate | cytosol | - | CylT000196-RA | -
PLDPC_OLE_LNA_c_EXP_2: Phospholipase D (18:1(9Z)/18:2(9Z,12Z)) (phosphatidylcholine) | H2O + Phosphatidylcholine(18:1(9Z)/18:2(9Z,12Z)) → 1-9-octadecenoyl-2-9,12-octadecadienoyl-sn-glycerol-3-phosphate + Choline C5H14NO + H+ | cytosol | - | CylT014111-RA | -
PLDPC_LNA_EPA_c_EXP_2: Phospholipase D (18:2(9Z,12Z)/20:5(5Z,8Z,11Z,14Z,17Z)) (phosphatidylcholine) | H2O + Phosphatidylcholine(18:2(9Z,12Z)/20:5(5Z,8Z,11Z,14Z,17Z)) → 1-9,12-octadecadienoyl-2-5,8,11,14,17-eicosapentaenoyl-sn-glycerol-3-phosphate + Choline C5H14NO + H+ | cytosol | - | CylT014111-RA | -
CDPDAGS_LNA_EPA_c_EXP_2: CDP-diacylglycerol synthase(18:2(9Z,12Z)/20:5(5Z,8Z,11Z,14Z,17Z)) | 1-9,12-octadecadienoyl-2-5,8,11,14,17-eicosapentaenoyl-sn-glycerol-3-phosphate + CTP C9H12N3O14P3 + H+ → CDP-1,2-diacyl-sn-glycerol(18:2(9Z,12Z)/20:5(5Z,8Z,11Z,14Z,17Z)) + Diphosphate | cytosol | - | CylT000196-RA | -
PLDPC_LNA_DHA_c_EXP_2: Phospholipase D (18:2(9Z,12Z)/22:6(4Z,7Z,10Z,13Z,16Z,19Z)) (phosphatidylcholine) | H2O + Phosphatidylcholine(18:2(9Z,12Z)/22:6(4Z,7Z,10Z,13Z,16Z,19Z)) → 1-9,12-octadecadienoyl-2-4,7,10,13,16,19-docosahexaenoyl-sn-glycerol-3-phosphate + Choline C5H14NO + H+ | cytosol | - | CylT014111-RA | -
PLDPC_EPA_LNA_c_EXP_2: Phospholipase D (20:5(5Z,8Z,11Z,14Z,17Z)/18:2(9Z,12Z)) (phosphatidylcholine) | H2O + Phosphatidylcholine(20:5(5Z,8Z,11Z,14Z,17Z)/18:2(9Z,12Z)) → 1-5,8,11,14,17-eicosapentaenoyl-2-9,12-octadecadienoyl-sn-glycerol-3-phosphate + Choline C5H14NO + H+ | cytosol | - | CylT014111-RA | -
CDPDAGS_EPA_LNA_c_EXP_2: CDP-diacylglycerol synthase(20:5(5Z,8Z,11Z,14Z,17Z)/18:2(9Z,12Z)) | 1-5,8,11,14,17-eicosapentaenoyl-2-9,12-octadecadienoyl-sn-glycerol-3-phosphate + CTP C9H12N3O14P3 + H+ → CDP-1,2-diacyl-sn-glycerol(20:5(5Z,8Z,11Z,14Z,17Z)/18:2(9Z,12Z)) + Diphosphate | cytosol | - | CylT000196-RA | -
PLA2PA_EPA_LNA_c_EXP_2: Phospholipase A2 (20:5(5Z,8Z,11Z,14Z,17Z)/18:2(9Z,12Z)) (PA) | 1-5,8,11,14,17-eicosapentaenoyl-2-9,12-octadecadienoyl-sn-glycerol-3-phosphate + H2O → 1-(5Z,8Z,11Z,14Z,17Z)-Eicosapentaenoyl-sn-glycerol-3-phosphate + H+ + Linoleic acid (all cis C18:2) n-6 | cytosol | - | CylT002869-RA or CylT023476-RA or CylT025857-RA | -
PLDPC_DHA_LNA_c_EXP_2: Phospholipase D (22:6(4Z,7Z,10Z,13Z,16Z,19Z)/18:2(9Z,12Z)) (phosphatidylcholine) | H2O + Phosphatidylcholine(22:6(4Z,7Z,10Z,13Z,16Z,19Z)/18:2(9Z,12Z)) → 1-4,7,10,13,16,19-docosahexaenoyl-2-9,12-octadecadienoyl-sn-glycerol-3-phosphate + Choline C5H14NO + H+ | cytosol | - | CylT014111-RA | -
PLDPC_MYRS_GLNA_c_EXP_2: Phospholipase D (14:0/18:3(6Z,9Z,12Z)) (phosphatidylcholine) | H2O + Phosphatidylcholine(14:0/18:3(6Z,9Z,12Z)) → 1-tetradecanoyl-2-6,9,12-octadecatrienoyl-sn-glycerol-3-phosphate + Choline C5H14NO + H+ | cytosol | - | CylT014111-RA | -
PLDPC_PALM_GLNA_c_EXP_2: Phospholipase D (16:0/18:3(6Z,9Z,12Z)) (phosphatidylcholine) | H2O + Phosphatidylcholine(16:0/18:3(6Z,9Z,12Z)) → 1-hexadecanoyl-2-6,9,12-octadecatrienoyl-sn-glycerol-3-phosphate + Choline C5H14NO + H+ | cytosol | - | CylT014111-RA | -
PLDPC_HDE_GLNA_c_EXP_2: Phospholipase D (16:1(9Z)/18:3(6Z,9Z,12Z)) (phosphatidylcholine) | H2O + Phosphatidylcholine(16:1(9Z)/18:3(6Z,9Z,12Z)) → 1-9-hexadecenoyl-2-6,9,12-octadecatrienoyl-sn-glycerol-3-phosphate + Choline C5H14NO + H+ | cytosol | - | CylT014111-RA | -
PLDPC_STC_GLNA_c_EXP_2: Phospholipase D (18:0/18:3(6Z,9Z,12Z)) (phosphatidylcholine) | H2O + Phosphatidylcholine(18:0/18:3(6Z,9Z,12Z)) → 1-octadecanoyl-2-6,9,12-octadecatrienoyl-sn-glycerol-3-phosphate + Choline C5H14NO + H+ | cytosol | - | CylT014111-RA | -
PLDPC_LNA_GLNA_c_EXP_2: Phospholipase D (18:2(9Z,12Z)/18:3(6Z,9Z,12Z)) (phosphatidylcholine) | H2O + Phosphatidylcholine(18:2(9Z,12Z)/18:3(6Z,9Z,12Z)) → 1-9,12-octadecadienoyl-2-6,9,12-octadecatrienoyl-sn-glycerol-3-phosphate + Choline C5H14NO + H+ | cytosol | - | CylT014111-RA | -
PLDPC_OLE_GLNA_c_EXP_2: Phospholipase D (18:1(9Z)/18:3(6Z,9Z,12Z)) (phosphatidylcholine) | H2O + Phosphatidylcholine(18:1(9Z)/18:3(6Z,9Z,12Z)) → 1-9-octadecenoyl-2-6,9,12-octadecatrienoyl-sn-glycerol-3-phosphate + Choline C5H14NO + H+ | cytosol | - | CylT014111-RA | -
PLDPC_EPA_GLNA_c_EXP_2: Phospholipase D (20:5(5Z,8Z,11Z,14Z,17Z)/18:3(6Z,9Z,12Z)) (phosphatidylcholine) | H2O + Phosphatidylcholine(20:5(5Z,8Z,11Z,14Z,17Z)/18:3(6Z,9Z,12Z)) → 1-5,8,11,14,17-eicosapentaenoyl-2-6,9,12-octadecatrienoyl-sn-glycerol-3-phosphate + Choline C5H14NO + H+ | cytosol | - | CylT014111-RA | -
PLA2PA_EPA_GLNA_c_EXP_2: Phospholipase A2 (20:5(5Z,8Z,11Z,14Z,17Z)/18:3(6Z,9Z,12Z)) (PA) | 1-5,8,11,14,17-eicosapentaenoyl-2-6,9,12-octadecatrienoyl-sn-glycerol-3-phosphate + H2O → 1-(5Z,8Z,11Z,14Z,17Z)-Eicosapentaenoyl-sn-glycerol-3-phosphate + Gamma-linolenic acid + H+ | cytosol | - | CylT002869-RA or CylT023476-RA or CylT025857-RA | -
PLDPC_DHA_GLNA_c_EXP_2: Phospholipase D (22:6(4Z,7Z,10Z,13Z,16Z,19Z)/18:3(6Z,9Z,12Z)) (phosphatidylcholine) | H2O + Phosphatidylcholine(22:6(4Z,7Z,10Z,13Z,16Z,19Z)/18:3(6Z,9Z,12Z)) → 1-4,7,10,13,16,19-docosahexaenoyl-2-6,9,12-octadecatrienoyl-sn-glycerol-3-phosphate + Choline C5H14NO + H+ | cytosol | - | CylT014111-RA | -